Pathway: O-Antigen repeat unit biosynthesis - Enterobacter sp. YSU
KEGG pathway enty00542
Organism: Enterobacter sp. YSU (Prokaryotes > Bacteria > Enterobacteria > Enterobacter)
Derived from the reference map by orthology, which does not show that the pathway is active here.
Only part of this genome's gene assignments is listed here.
Class: Metabolism > Glycan biosynthesis and metabolism

## Genes
wecA (H2Z33_06930): UDP-GlcNAc:undecaprenyl-phosphate/decaprenyl-phosphate GlcNAc-1-phosphate transferase [K02851; EC 2.7.8.33, 2.7.8.35]
